480.345 (emmamglass/Bacterial_Pathogens_GENRE_Database), a genome-scale metabolic model of Moraxella catarrhalis: subsystems with one or two reactions
The model file names no subsystems; reactions are grouped by the subsystem or pathway that their identifiers have in BiGG, VMH, KEGG or MetaCyc, so a group may be only a fragment of its pathway.
Identifiers like nmv:NITMOv2_1414 are KEGG genes, often of other species, which seem to stand in for this genome's matching genes.

Fluorobenzoate degradation
- 5-Fluoromuconolactone + H2O <-> F- + 2 H+ + Maleylacetate in the cytosol. 5-fluoromuconolactone lactonohydrolase (EC 3.1.1.45), encoded by nmv:NITMOv2_1414 or xba:C7S18_18470.
- 4-Fluoromuconolactone + H2O <-> 2 H+ + F- + Maleylacetate in the cytosol. 4-fluoromuconolactone lactonohydrolase (EC 3.1.1.45), encoded by nmv:NITMOv2_1414 or xba:C7S18_18470.

superpathway of (Kdo)2-lipid A biosynthesis
- D-Ribulose5-phosphate <-> D-Arabinose5-phosphate in the cytosol. D-Arabinose-5-Phosphate Aldose-Ketose-Isomerase (EC 5.3.1.13), encoded by mcs:DR90_971.

Galactose metabolism
- H2O -> beta D-Galactose in the cytosol. Galactan Galactohydrolase (EC 3.2.1.145, 3.2.1.23), encoded by bsca:BBSC_0689 or pdi:BDI_1518.
- UDP-glucose <-> UDP-galactose in the cytosol. 4-epimerase (EC 5.1.3.2), encoded by mcat:MC25239_01716.

Carotenoid biosynthesis
- 4,4'-Diaponeurosporenic acid -> Glycosyl-4,4'-diaponeurosporenoate in the cytosol. 4,4'-diaponeurosporenoate glucosyltransferase (EC 2.4.1.-), encoded by bko:CKF48_16140.

pyruvate fermentation to acetate and lactate I
- CoA + NAD + Pyruvate <-> NADH + Acetyl-CoA + CO2 in the cytosol. Pyruvate Dehydrogenase (EC 1.2.1.-, 1.2.1.M10, 1.2.4.1), encoded by mct:MCR_0892 or mct:MCR_0073 or lte:JMUB4039_0651 or mcs:DR90_986.

Ethylbenzene degradation
- Benzoyl acetyl-CoA + CoA <-> Benzoyl-CoA + Acetyl-CoA in the cytosol. R05506 (EC 2.3.1.-, 2.3.1.16), encoded by mcs:DR90_1803.

Insect hormone biosynthesis
- Farnesal <-> Farnesoic acid in the cytosol. rxn11532, encoded by sld:T261_0279.

Ascorbate and aldarate metabolism
- Glucurone + 2 H2O + NAD <-> D-Glucarate + NADH + 3 H+ in the cytosol. D-Glucuronolactone:NAD+ oxidoreductase (EC 1.2.1.3), encoded by sld:T261_0279.

Kdo transfer to lipid IVA III (Chlamydia)
- CMP-KDO + kdo2-lipid iva <-> Kdo3-lipid IVA + CMP + H+ in the cytosol. Cmp-3-Deoxy-D-Manno-Oct-2-Ulosonate:(Kdo)2-Lipid Iva 3-Deoxy-D-Manno-Oct-2-Ulosonate Transferase [(2->8) Glycosidic Bond-Forming] (EC 2.4.99.14), encoded by mct:MCR_1375.

superpathway of cytosolic glycolysis (plants), pyruvate dehydrogenase and TCA cycle
- NAD + CoA + 2-Oxoglutarate <-> NADH + CO2 + Succinyl-CoA in the cytosol. 2-Oxoglutarate dehydrogenase complex (EC 1.2.1.M9, 1.2.4.2, 1.8.1.4), encoded by mcs:DR90_11 or mct:MCR_0073 or mct:MCR_0071 or lte:JMUB4039_0651.

cyanate degradation
- H+ + H2CO3 <-> H2O + CO2 in the cytosol. Carbonic acid hydro-lyase (EC 4.2.1.1), encoded by alg:AQULUS_11450 or mct:MCR_1435 or mct:MCR_0745.

Penicillin and cephalosporin biosynthesis
- Penam + H2O <-> Penicilloic acid + H+ in the cytosol. Penicillin hydrolase (EC 3.5.2.6), encoded by ada:A5CPEGH6_06590 or mct:MCR_1591.

Caprolactam degradation
- 2-Oxepanone + H2O -> 6-Hydroxyhexanoate + H+ in the cytosol. epsilon-Caprolactone lactonohydrolase (EC 3.1.1.-, 3.1.1.17), encoded by lmoi:VV02_16325.

Naphthalene degradation
- (2-Naphthyl)methanol + NAD <-> 2-Naphthaldehyde + NADH + H+ in the cytosol. Alcohol:Nad+ Oxidoreductase (EC 1.1.1.1), encoded by ptb:DER53_04130 or bmu:Bmul_5179 or mct:MCR_0444.
- 1-Naphthalenemethanol + NAD <-> 1-Naphthaldehyde + NADH + H+ in the cytosol. 1-Hydroxymethylnaphthalene:Nad+ Oxidoreductase (EC 1.1.1.1), encoded by ptb:DER53_04130 or bmu:Bmul_5179 or mct:MCR_0444.

Retinol metabolism
- Retinol + NAD <-> Retinal + NADH + H+ in the cytosol. Retinol Dehydrogenase (EC 1.1.1.1, 1.1.1.105), encoded by ptb:DER53_04130 or bmu:Bmul_5179 or mct:MCR_0444.

Arachidonic acid metabolism
- Lecithin + H2O <-> Arachidonate + 2-Lysolecithin in the cytosol. Phosphatidylcholine 2-acylhydrolase (EC 3.1.1.4), encoded by mcs:DR90_540.

Linoleic acid metabolism
- H2O + Lecithin <-> Linoleate + 2-Lysolecithin in the cytosol. Phosphatidylcholine 2-acylhydrolase (EC 3.1.1.4), encoded by mcs:DR90_540.

molybdenum cofactor biosynthesis
- Molybdopterin + ATP <-> 5'-O-{[({[(5aR,8R,9aR)-2-amino-4-oxo-6-sulfanyl-7-sulfido-3,5,5a,8,9a,10-hexahydro-4H-pyrano[3,2-g]pteridin-8-yl]methoxy}phosphinato)oxy]phosphinato}adenosine + PPi in the cytosol. ATP:molybdopterin adenylyltransferase (EC 2.7.7.75), encoded by bbay:A4V04_07180 or mct:MCR_0760 or rpne:NCTC8284_03738.
- Molybdate + 5'-O-{[({[(5aR,8R,9aR)-2-amino-4-oxo-6-sulfanyl-7-sulfido-3,5,5a,8,9a,10-hexahydro-4H-pyrano[3,2-g]pteridin-8-yl]methoxy}phosphinato)oxy]phosphinato}adenosine + H+ <-> Mo-molybdopterin + H2O + AMP in the cytosol. Adenylyl-Molybdopterin:Molybdate Molybdate Transferase (Amp-Forming) (EC 2.10.1.1), encoded by mcs:DR90_1185 or iva:Isova_2221 or aai:AARI_04680.

D-Alanine metabolism
- L-Alanine <-> D-Alanine in the cytosol. ALAR (EC 5.1.1.1), encoded by mcs:DR90_861.
- 2 D-Alanine + ATP -> ADP + Phosphate + H+ + Ala-Ala in the cytosol. ALAALAr (EC 6.3.2.4), encoded by mct:MCR_0284.

Butirosin and neomycin biosynthesis
- FMNH2 + NAD <-> NADH + FMN + H+ in the cytosol. FMNH2:NAD+ oxidoreductase (EC 1.5.1.-, 1.5.1.29, 1.5.1.39), encoded by lje:BUE77_07800.

unsaturated, even numbered fatty acid beta-oxidation
- 3-Hydroxybutanoyl-CoA <-> H2O + Crotonyl-CoA in the cytosol. Atech2 (EC 4.2.1.119, 4.2.1.17, 4.2.1.55), encoded by smic:SmB9_22580 or dex:HWD60_13890 or ecog:FIV45_15430.

Xylene degradation
- 4-Methylcatechol + O2 -> 2-Hydroxy-5-methyl-cis,cis-muconic semialdehyde + H+ in the cytosol. 4-Methylcatechol:oxygen 2,3-oxidoreductase(decyclizing) (EC 1.13.11.2), encoded by mmai:sS8_2508.
- O2 + 3-Methylcatechol -> 2-Hydroxy-6-oxo-hept-2,4-dienoate + H+ in the cytosol. 3-Methylcatechol:oxygen 2,3-oxidoreductase(decyclizing) (EC 1.13.11.2), encoded by mmai:sS8_2508.

Streptomycin biosynthesis
- Inositol 3-phosphate + H2O -> Phosphate + L-Inositol in the cytosol. Myo-Inositol-1(Or 4)-Monophosphatase (EC 3.1.3.25), encoded by mcs:DR90_517.

Zeatin biosynthesis
- DMAPP + tRNA <-> tRNA containing 6-isopentenyladenosine + PPi in the cytosol. delta2-isopentenyl-diphosphate:tRNA isopentenyltransferase (EC 2.5.1.75), encoded by mct:MCR_0907.

Carbon fixation in photosynthetic organisms
- D-fructose-6-phosphate + Glyceraldehyde3-phosphate <-> D-Xylulose5-phosphate + D-Erythrose4-phosphate in the cytosol. Transketolase, Putative (EC 2.2.1.1), encoded by mct:MCR_0537.
- D-Erythrose4-phosphate + Glycerone-phosphate <-> Sedoheptulose 1,7-bisphosphate in the cytosol. Sedoheptulose 1,7-Bisphosphate D-Glyceraldehyde-3-Phosphate-Lyase (EC 4.1.2.-, 4.1.2.13), encoded by mct:MCR_1028.

Synthesis and degradation of ketone bodies
- Acetoacetate + Succinyl-CoA <-> Succinate + Acetoacetyl-CoA in the cytosol. Succinyl-Coa:Acetoacetate Coa-Transferase (EC 2.8.3.5), encoded by mct:MCR_0737 or mct:MCR_0738.

Tetracycline biosynthesis
- Malonamoyl-CoA + 8 Malonyl-CoA <-> 18-Carbamoyl-3,5,7,9,11,13,15,17-octaoxo-octadecanoyl-[acp] + 8 CoA + 8 CO2 in the cytosol. rxn07131 (EC 2.3.1.-), encoded by mau:Micau_4017.

enterobacterial common antigen biosynthesis
- UDP-N-acetylglucosamine + Undecaprenylphosphate <-> Undecaprenyl diphospho N-acetyl-glucosamine + UMP in the cytosol. Udp-N-Acetyl-D-Glucosamine:Undecaprenyl-Phosphate N-Acetyl-D-Glucosamine Phosphotransferase (EC 2.7.8.33), encoded by gur:Gura_3046.

Sphingolipid metabolism
- Sulfatide + H2O <-> Cerebroside + Sulfate + H+ in the cytosol. Sulfatide sulfohydrolase (EC 3.1.6.1, 3.1.6.8), encoded by vir:X953_15095.

Steroid hormone biosynthesis
- Estrone 3-sulfate + H2O -> Estrone + Sulfate + H+ in the cytosol. Estrone 3-sulfate sulfohydrolase (EC 3.1.6.1, 3.1.6.2), encoded by vir:X953_15095.

trehalose degradation I (low osmolarity)
- H2O + Trehalose 6-phosphate <-> beta-D-Glucose + beta-D-Glucose 6-phosphate in the cytosol. R06113 (EC 3.2.1.122, 3.2.1.93), encoded by elp:P12B_c3817.

Cutin, suberine and wax biosynthesis
- Long-chain acyl-CoA + 2 NADPH + 2 H+ <-> 2 NADP + CoA + 1-Alcohol in the cytosol. long-chain-primary-alcohol:NADP+ oxidoreductase (CoA-acylating) (EC 1.2.1.-), encoded by rxy:Rxyl_2112 or fri:FraEuI1c_3659.

superpathway of seleno-compound metabolism
- O-Acetyl-L-serine + Selenide <-> Selenocysteine + Acetate in the cytosol. O3-Acetyl-L-serine acetate-lyase (adding hydrogen sulfide) (EC 2.5.1.47), encoded by mcs:DR90_135 or pfla:Pflav_073950.
- O-Phospho-L-homoserine + Selenocysteine <-> Phosphate + Selenocystathionine in the cytosol. O-phosphorylhomoserine phosphate-lyase (adding selenocysteine) (EC 2.5.1.-, 2.5.1.48), no gene assigned.

Lipoic acid metabolism
- Apoprotein + Lipoyl-ACP <-> H+ + ACP + Protein N6-(lipoyl)lysine in the cytosol. lipoyl-[acp]:protein N6-lipoyltransferase (EC 2.3.1.181), encoded by mct:MCR_1153.
- Apoprotein + Octanoyl-ACP <-> Protein N6-(octanoyl)lysine + H+ + ACP in the cytosol. octanoyl-[acp]:protein N6-octanoyltransferase (EC 2.3.1.181), encoded by mct:MCR_1153.

Biosynthesis of ansamycins
- Aminofructose 6-phosphate + ribose-5-phosphate <-> Iminoerythrose 4-phosphate + Sedoheptulose7-phosphate in the cytosol. 1-deoxy-1-imino-D-erythrose 4-phosphate synthase (EC 2.2.1.1), encoded by mct:MCR_0537.

cyanophycin metabolism
- [L-4-(L-arginin-2-N-yl)aspartic acid]n + ATP + L-Aspartate <-> Cyanophycin-aspartate + ADP + Phosphate in the cytosol. CphA (ambiguous) (EC 6.3.2.29), no gene assigned.
- ATP + L-Arginine + Cyanophycin-aspartate <-> ADP + Phosphate + [L-4-(L-arginin-2-N-yl)aspartic acid]n in the cytosol. Cyanophycin Synthase (L-Arginine-Adding) (EC 6.3.2.30), no gene assigned.

biotin biosynthesis I
- 2 S-Adenosyl-L-methionine + L-Cysteine + Dethiobiotin -> L-Alanine + 2 L-Methionine + BIOT + 2 5'-Deoxyadenosine in the cytosol. Biotin Synthase (EC 2.8.1.6), no gene assigned.

hydrogen sulfide biosynthesis II (mammalian)
- L-Cysteine <-> H2S + (2R)-2-azaniumyl-4-{[(2R)-2-azaniumyl-2-carboxylatoethyl]sulfanyl}butanoate in the cytosol. rxn45238_c, no gene assigned.

superpathway of phospholipid biosynthesis I (bacteria)
- CTP + (2R)-2,3-bis(octadecanoyloxy)propyl phosphate <-> PPi + CDP-1,2-dioctadecanoylglycerol in the cytosol. Cytidine Diphosphoglyceride Pyrophosphorylase (EC 2.7.7.41), no gene assigned.

L-isoleucine degradation I
- NAD + CoA + 3MOP <-> NADH + CO2 + 2-Methylbutyryl-CoA in the cytosol. 2Keto-3Methylvalerate-Rxn.C (EC 1.2.1.-, 1.2.1.25), no gene assigned.

purine nucleotides degradation II (aerobic)
- H2O + H+ + Adenosine <-> NH3 + Inosine in the cytosol. Adenosine Deaminase (EC 3.5.4.4), no gene assigned.

L-tyrosine degradation III
- L-Alanine -> Pyruvate + L-Tyrosine in the cytosol. rxn45449_c, no gene assigned.

L-leucine degradation I
- NAD + CoA + 4MOP <-> Isovaleryl-CoA + NADH + CO2 in the cytosol. 4-Methyl-2-Oxopentanoate:Nad+ Oxidoreductase (Coa-Mehtylpropanoylating) (EC 1.2.1.25), no gene assigned.

superpathway of coenzyme A biosynthesis III (mammals)
- ADP + H+ -> ATP + PAN in the cytosol. type III pantothenate kinase (EC 2.7.1.33), no gene assigned.

lovastatin biosynthesis
- 11 NADPH + S-Adenosyl-L-methionine + Acetyl-CoA + 18 H+ + 8 Malonyl-CoA -> 6 H2O + 11 NADP + 9 CoA + 8 CO2 + S-Adenosyl-homocysteine + Dihydromonacolin L in the cytosol. Acyl-Coa:Malonyl-Coa C-Acyltransferase (Decarboxylating, Oxoacyl- And Enoyl-Reducing, Thioester-Hydrolysing) (EC 2.3.1.161), no gene assigned.

oleate biosynthesis III (cyanobacteria)
- Glycerol-3-phosphate + Stearoyl-[acyl-carrier protein] <-> ACP + 1-octadecanoyl-sn-glycerol 3-phosphate in the cytosol. glycerol-3-phosphate acyltransferase (C18:0), no gene assigned.

archaetidylserine and archaetidylethanolamine biosynthesis
- 16 Oxidized-ferredoxins + (2S)-2,3-bis{[(3R,7R,11R)-3,7,11,15-tetramethylhexadecyl]oxy}propyl phosphate <-> 16 Reduced-ferredoxins + 16 H+ + 2,3-Bis-O-(geranylgeranyl)glycerol 1-phosphate in the cytosol. rxn45744_c, no gene assigned.